EMBL GEMs bacterium SIT6: Anaplerotic Reactions
Organism: bacterium SIT6
4 reactions and 4 genes.
The model file names no subsystems; reactions are grouped by the subsystem or pathway that their identifiers have in BiGG, VMH, KEGG or MetaCyc, so a group may be only a fragment of its pathway.

reaction | equation | compartment | EC | gene rule | PMID
ME1: Malic enzyme (NAD) | L-Malate + NAD+ => CO2 + NADH + Pyruvate | cytosol | 1.1.1.39 | WP_062355144.1 | -
ME2: Malic enzyme (NADP) | L-Malate + NADP+ => CO2 + NADPH + Pyruvate | cytosol | 1.1.1.40 | WP_062355144.1 | -
PPA: Inorganic diphosphatase | H2O + Diphosphate => H+ + 2 Phosphate | cytosol | 3.6.1.1 | WP_062351929.1 or WP_062355125.1 | -
PPCK: Phosphoenolpyruvate carboxykinase | ATP + Oxaloacetate => ADP + CO2 + Phosphoenolpyruvate | cytosol | 4.1.1.49 | WP_062354827.1 | -